Threonine and Lysine Metabolism in Vibrio natriegens
Subsystem of Vibrio-natriegens-CCUG16371-M9 (27410/27410-2020-group-project-group-7_vibrio-natriegens), a genome-scale metabolic model of Vibrio natriegens. It holds 13 reactions and 20 genes.
The model file names no subsystems; reactions are grouped by the subsystem or pathway that their identifiers have in BiGG, VMH, KEGG or MetaCyc, so a group may be only a fragment of its pathway.

- L-Aspartate + ATP ⇌ 4-Phospho-L-aspartate + ADP in the cytosol. Aspartate kinase (EC 2.7.2.4), encoded by WP_014230832.1 or WP_014232971.1 or WP_065302447.1 or WP_065302936.1 or WP_065302949.1.
- L-Aspartate 4-semialdehyde + Nicotinamide adenine dinucleotide phosphate + Phosphate ⇌ 4-Phospho-L-aspartate + H+ + Nicotinamide adenine dinucleotide phosphate - reduced in the cytosol. Aspartate-semialdehyde dehydrogenase (EC 1.2.1.11), encoded by WP_065302697.1 or WP_065302715.1.
- L-Allo-threonine + Nicotinamide adenine dinucleotide phosphate ⇌ L-2-Amino-3-oxobutanoate + H+ + Nicotinamide adenine dinucleotide phosphate - reduced in the cytosol. L-allo-threonine dehydrogenase (EC 1.1.1.381), encoded by WP_065303166.1 or WP_065303372.1.
- L-Homoserine + Nicotinamide adenine dinucleotide phosphate ⇌ L-Aspartate 4-semialdehyde + H+ + Nicotinamide adenine dinucleotide phosphate - reduced in the cytosol. Homoserine dehydrogenase (NADPH) (EC 1.1.1.3), encoded by WP_014230832.1 or WP_065302949.1.
- L-Aspartate 4-semialdehyde + Pyruvate → 2,3-Dihydrodipicolinate + H+ + 2 H2O in the cytosol. Dihydrodipicolinate synthase, encoded by WP_014232691.1 or WP_065302299.1.
- 2,3-Dihydrodipicolinate + H+ + Nicotinamide adenine dinucleotide phosphate - reduced → Nicotinamide adenine dinucleotide phosphate + 2,3,4,5-Tetrahydrodipicolinate in the cytosol. Dihydrodipicolinate reductase (NADPH) (EC 1.3.1.26), encoded by WP_014230811.1.
- H2O + Succinyl-CoA + 2,3,4,5-Tetrahydrodipicolinate → Coenzyme A + N-Succinyl-2-L-amino-6-oxoheptanedioate in the cytosol. Tetrahydrodipicolinate succinylase (EC 2.3.1.117), encoded by WP_065302805.1.
- 2-Oxoglutarate + N-Succinyl-LL-2,6-diaminoheptanedioate ⇌ L-Glutamate + N-Succinyl-2-L-amino-6-oxoheptanedioate in the cytosol. Succinyldiaminopimelate transaminase (EC 2.6.1.17), encoded by WP_014233192.1 or WP_065303091.1.
- ATP + L-Homoserine → ADP + H+ + O-Phospho-L-homoserine in the cytosol. Homoserine kinase (EC 2.7.1.39), encoded by WP_014230833.1.
- H2O + O-Phospho-L-homoserine → Phosphate + L-Threonine in the cytosol. Threonine synthase (EC 4.2.3.1), encoded by WP_065301969.1.
- H2O + N-Succinyl-LL-2,6-diaminoheptanedioate → LL-2,6-Diaminoheptanedioate + Succinate in the cytosol. Succinyl-diaminopimelate desuccinylase (EC 3.5.1.18), encoded by WP_065302741.1.
- LL-2,6-Diaminoheptanedioate ⇌ Meso-2,6-Diaminoheptanedioate in the cytosol. Diaminopimelate epimerase (EC 5.1.1.7), encoded by WP_065303012.1.
- Meso-2,6-Diaminoheptanedioate + H+ → CO2 + L-Lysine in the cytosol. Diaminopimelate decarboxylase (EC 4.1.1.20), encoded by WP_020334062.1.

Genes: WP_065302697.1, WP_065302715.1, WP_014230832.1, WP_014232971.1, WP_065302447.1, WP_065302936.1, WP_065302949.1, WP_065303166.1, WP_065303372.1, WP_020334062.1, WP_065303012.1, WP_014230811.1, WP_014232691.1, WP_065302299.1, WP_014230833.1, WP_065302741.1, WP_014233192.1, WP_065303091.1, WP_065302805.1, WP_065301969.1